Citric acid cycle in Helicobacter pylori GAM239Bi
Subsystem of AGORA2 Helicobacter pylori GAM239Bi, a genome-scale metabolic model of Helicobacter pylori GAM239Bi, version 2.01. It holds 15 reactions and 18 genes.
Reactions are grouped by the subsystem they have in other AGORA2 strains.

- Citrate <-> cis-Aconitate + Water in the cytoplasm. aconitase (half-reaction A, Citrate hydro-lyase) (EC 4.2.1.3), encoded by HMPREF1406_RS09280. MetaNetX MNXR443.
- cis-Aconitate + Water <-> Isocitrate in the cytoplasm. aconitase (half-reaction B, Isocitrate hydro-lyase) (EC 4.2.1.3), encoded by HMPREF1406_RS09280. MetaNetX MNXR30609.
- Isocitrate + Nicotinamide adenine dinucleotide phosphate -> 2-Oxoglutarate + Carbon dioxide + Nicotinamide adenine dinucleotide phosphate - reduced in the cytoplasm. Isocitrate Dehydrogenase (NADP) (EC 1.1.1.42), encoded by 1159034.3.1525_7.peg.
- Carbon dioxide + Reduced ferredoxin + Succinyl-CoA <-> 2-Oxoglutarate + Coenzyme A + Oxidized ferredoxin + proton in the cytoplasm. 2-oxoglutarate synthase (rev) (EC 1.2.7.3), encoded by 1159034.3.882_17.peg or 1159034.3.883_15.peg or 1159034.3.884_14.peg or 1159034.3.885_16.peg. MetaNetX MNXR84838.
- Citrate + Coenzyme A + proton <-> Acetyl-CoA + Water + Oxaloacetate in the cytoplasm. Oxaloacetate synthase, reversible (EC 2.3.3.1, 2.3.3.3, 4.1.3.7), encoded by 1159034.3.1526.peg. MetaNetX MNXR1298.
- Flavin adenine dinucleotide oxidized + L-malate <-> Flavin adenine dinucleotide reduced + Oxaloacetate in the cytoplasm. (S)-Malate:FAD oxidoreductase (EC 1.1.5.4), encoded by WP_001943377.1 or HMPREF1406_RS06990. MetaNetX MNXR82305.
- ITP(3-) + Oxaloacetate -> Carbon dioxide + IDP(3-) + Phosphoenolpyruvate in the cytoplasm. ITP oxaloacetate carboxy lyase adding ITP phosphoenolpyruvate forming, irreversible, encoded by WP_001943572.1 or HMPREF1406_RS08230.
- Flavin adenine dinucleotide reduced + Ubiquinone-8 <-> Flavin adenine dinucleotide oxidized + Ubiquinol-8 in the cytoplasm. succinate dehyrdogenase (EC 1.3.99.1), encoded by HMPREF1406_RS06485 and HMPREF1406_RS06480. MetaNetX MNXR84240.
- Fumarate + Menaquinol 8 -> Menaquinone 8 + Succinate in the cytoplasm. fumarate reductase (EC 1.3.99.1), encoded by 1159034.3.1352_25.peg or 1159034.3.1353_22.peg. MetaNetX MNXR26704.
- L-malate + Menaquinone 8 -> Menaquinol 8 + Oxaloacetate in the cytoplasm. Malate dehydrogenase (menaquinone 8 as acceptor) (EC 1.1.5.4), encoded by 1159034.3.1462_40.peg. MetaNetX MNXR26688.
- Flavin adenine dinucleotide oxidized + Succinate <-> Flavin adenine dinucleotide reduced + Fumarate in the cytoplasm. succinate dehydrogenase (EC 1.3.5.2), encoded by (HMPREF1406_RS06485 and HMPREF1406_RS06480 and unknown gene) or WP_000705945.1. MetaNetX MNXR82874.
- 2-Demethylmenaquinol 8 + Fumarate -> 2-Demethylmenaquinone 8 + Succinate in the cytoplasm. fumarate reductase (EC 1.3.99.1), encoded by 1159034.3.1352_25.peg or 1159034.3.1353_22.peg. MetaNetX MNXR69006.
- Fumarate + Ubiquinol-8 -> Ubiquinone-8 + Succinate in the cytoplasm. fumarate reductase (EC 1.3.99.1), no gene assigned.
- Fumarate + Water <-> L-malate in the cytoplasm. Fumarase (EC 4.2.1.2), encoded by 1159034.3.458_36.peg. Rhea 12463; KEGG R01082; MetaNetX MNXR99705.
- L-malate + Ubiquinone-8 -> Oxaloacetate + Ubiquinol-8 in the cytoplasm. Malate dehydrogenase (ubiquinone 8 as acceptor) (EC 1.1.5.4), encoded by 1159034.3.1462_40.peg. MetaNetX MNXR69427.